One subsystem of Clostridium_39 (cgj-tang/MAMBO_MCMC_run), a genome-scale metabolic model of Clostridium ljungdahlii: 10 reactions and 9 genes.
The model file names no subsystems; reactions are grouped by the subsystem or pathway that their identifiers have in BiGG, VMH, KEGG or MetaCyc, so a group may be only a fragment of its pathway.

1. Acetyl-L,L-diaminopimelate aminotransferase, EC 2.6.1.-
   2-Oxoglutarate + N-acetyl-LL-2,6-diaminopimelate ⇌ L-Glutamate + L-2-Acetamido-6-oxopimelate  (cytosol_0)
   Genes: fig|1538.8.peg.3495

2. Acetyl-CoA:L-2,3,4,5-tetrahydrodipicolinate N2-acetyltransferase, EC 2.3.1.89
   H2O + Acetyl-CoA + tetrahydrodipicolinate ⇌ CoA + L-2-Acetamido-6-oxopimelate  (cytosol_0)
   Genes: fig|1538.8.peg.3502

3. N6-Acetyl-LL-2,6-diaminoheptanedioate amidohydrolase, EC 3.5.1.47
   H2O + N-acetyl-LL-2,6-diaminopimelate ⇌ Acetate + LL-2,6-Diaminopimelate  (cytosol_0)
   Genes: (fig|1538.8.peg.601) or (fig|1538.8.peg.1717)

4. LL-2,6-Diaminoheptanedioate 2-epimerase, EC 5.1.1.7
   LL-2,6-Diaminopimelate ⇌ meso-2,6-Diaminopimelate  (cytosol_0)
   Genes: fig|1538.8.peg.1044

5. UDP N acetylmuramoyl L alanyl D glutamate L meso 2 6 diaminoheptanedioate gamma ligase ADP forming, EC 6.3.2.13
   ATP + meso-2,6-Diaminopimelate + UDP-N-acetylmuramoyl-L-alanyl-D-glutamate → ADP + Phosphate + H+ + UDP-N-acetylmuramoyl-L-alanyl-D-gamma-glutamyl-meso-2-6-diaminopimelate  (cytosol_0)
   Genes: fig|1538.8.peg.1024

6. UDP N acetylmuramoyl L alanyl D glutamyl meso 2 6 diaminoheptanedioate D alanyl D alanine ligaseADP forming, EC 6.3.2.10, 6.3.2.15
   ATP + Ala-Ala + UDP-N-acetylmuramoyl-L-alanyl-D-gamma-glutamyl-meso-2-6-diaminopimelate → ADP + Phosphate + H+ + UDP-N-acetylmuramoyl-L-alanyl-D-glutamyl-6-carboxy-L-lysyl-D-alanyl- D-alanine  (cytosol_0)
   Genes: unknown gene

7. meso 2 6 diaminoheptanedioate carboxy lyase L lysine forming, EC 4.1.1.20
   H+ + meso-2,6-Diaminopimelate ⇌ CO2 + L-Lysine  (cytosol_0)
   Genes: fig|1538.8.peg.3877

8. LL-2,6-diaminoheptanedioate:2-oxoglutarate aminotransferase, EC 2.6.1.83
   2-Oxoglutarate + LL-2,6-Diaminopimelate → H2O + L-Glutamate + H+ + tetrahydrodipicolinate  (cytosol_0)
   Genes: fig|1538.8.peg.1401

9. rxn03012, EC 3.5.99.-
   L-2-Amino-6-oxopimelate → H2O + H+ + tetrahydrodipicolinate  (cytosol_0)
   Genes: unknown gene

10. acetyl CoA 2 oxoglutarate C acetyltransferase thioester hydrolysing carboxymethyl forming, EC 2.3.3.14, 4.1.3.21
   H2O + Acetyl-CoA + 2-Oxoglutarate → CoA + H+ + Homocitrate  (cytosol_0)
   Genes: fig|1538.8.peg.476

Genes: fig|1538.8.peg.3495, fig|1538.8.peg.3502, fig|1538.8.peg.1044, fig|1538.8.peg.601, fig|1538.8.peg.1717, fig|1538.8.peg.1024, fig|1538.8.peg.3877, fig|1538.8.peg.1401, fig|1538.8.peg.476

Subsystem: Lysine biosynthesis